Cardiolipin Biosynthesis CL(18:0/18:1(9Z)/18:1(11Z)/22:5(4Z,7Z,10Z,13Z,16Z)) (SMP0069621, PW070634)

Organism: Mus musculus
Category: Metabolite Pathway / Metabolic
Propagated by homology from SMP0028169

Reactions:
1. NADH + Dihydroxyacetone phosphate + Hydrogen Ion => NAD + Glycerol 3-phosphate; enzyme: Glycerol-3-phosphate dehydrogenase [NAD(+)], cytoplasmic (Gpd1)
2. Stearoyl-CoA + Glycerol 3-phosphate => Coenzyme A + LPA(18:0/0:0); enzyme: Glycerol-3-phosphate acyltransferase 1, mitochondrial (Gpam)
3. LPA(18:0/0:0) + Oleoyl-CoA => Coenzyme A + PA(18:0/18:1(9Z)); enzyme: 1-acyl-sn-glycerol-3-phosphate acyltransferase epsilon (Agpat5)
4. Transport: PA(18:0/18:1(9Z)) [Mitochondrial Outer Membrane] => PA(18:0/18:1(9Z)) [Mitochondrial Inner Membrane]
5. Cytidine triphosphate + PA(18:0/18:1(9Z)) => CDP-DG(18:0/18:1(9Z)) + Pyrophosphate; enzyme: Phosphatidate cytidylyltransferase 2 (Cds2); EC 2.7.7.41
6. CDP-DG(18:0/18:1(9Z)) + Glycerol 3-phosphate => Cytidine monophosphate + PGP(18:0/18:1(9Z)); enzyme: CDP-diacylglycerol--glycerol-3-phosphate 3-phosphatidyltransferase, mitochondrial (Pgs1); EC 2.7.8.5
7. Water + PGP(18:0/18:1(9Z)) => PG(18:0/18:1(9Z)) + Phosphate; enzyme: Phosphatidylglycerophosphatase and protein-tyrosine phosphatase 1 (Ptpmt1)
8. PG(18:0/18:1(9Z)) + CDP-DG(18:1(11Z)/22:5(4Z,7Z,10Z,13Z,16Z)) => Cytidine monophosphate + CL(18:0/18:1(9Z)/18:1(11Z)/22:5(4Z,7Z,10Z,13Z,16Z)); enzyme: Cardiolipin synthase (CMP-forming) (Crls1)

Linked pathways:
Glycolysis via Dihydroxyacetone phosphate

Proteins:
Glycerol-3-phosphate acyltransferase 1, mitochondrial (Gpam, Q61586); Phosphatidylglycerophosphatase and protein-tyrosine phosphatase 1 (Ptpmt1, Q66GT5); CDP-diacylglycerol--glycerol-3-phosphate 3-phosphatidyltransferase, mitochondrial (Pgs1, Q8BHF7); Phosphatidate cytidylyltransferase 2 (Cds2, Q99L43); 1-acyl-sn-glycerol-3-phosphate acyltransferase epsilon (Agpat5, Q9D1E8); Cardiolipin synthase (CMP-forming) (Crls1, Q80ZM8); Glycerol-3-phosphate dehydrogenase [NAD(+)], cytoplasmic (Gpd1, P13707)

Metabolites:
CDP-DG(18:0/18:1(9Z)); CDP-DG(18:1(11Z)/22:5(4Z,7Z,10Z,13Z,16Z)); CL(18:0/18:1(9Z)/18:1(11Z)/22:5(4Z,7Z,10Z,13Z,16Z)); Coenzyme A; Cytidine monophosphate; Cytidine triphosphate; Dihydroxyacetone phosphate; Glycerol 3-phosphate; Hydrogen Ion; LPA(18:0/0:0); NAD; NADH; Oleoyl-CoA; PA(18:0/18:1(9Z)); PG(18:0/18:1(9Z)); PGP(18:0/18:1(9Z)); Phosphate; Pyrophosphate; Stearoyl-CoA; Water

Description:
Cardiolipin (CL) is an important component of the inner mitochondrial membrane where it constitutes about 20% of the total lipid composition. It is essential for the optimal function of numerous enzymes that are involved in mitochondrial energy metabolism (Wikipedia). Cardiolipin biosynthesis occurs mainly in the mitochondria, but there also exists an alternative synthesis route for CDP-diacylglycerol that takes place in the endoplasmic reticulum. This second route may supplement this pathway. All membrane-localized enzymes are coloured dark green in the image. First, dihydroxyacetone phosphate (or glycerone phosphate) from glycolysis is used by the cytosolic enzyme glycerol-3-phosphate dehydrogenase [NAD(+)] to synthesize sn-glycerol 3-phosphate. Second, the mitochondrial outer membrane enzyme glycerol-3-phosphate acyltransferase esterifies an acyl-group to the sn-1 position of sn-glycerol 3-phosphate to form 1-acyl-sn-glycerol 3-phosphate (lysophosphatidic acid or LPA). Third, the enzyme 1-acyl-sn-glycerol-3-phosphate acyltransferase converts LPA into phosphatidic acid (PA or 1,2-diacyl-sn-glycerol 3-phosphate) by esterifying an acyl-group to the sn-2 position of the glycerol backbone. PA is then transferred to the inner mitochondrial membrane to continue cardiolipin synthesis. Fourth, magnesium-dependent phosphatidate cytidylyltransferase catalyzes the conversion of PA into CDP-diacylglycerol. Fifth, CDP-diacylglycerol--glycerol-3-phosphate 3-phosphatidyltransferase synthesizes phosphatidylglycerophosphate (PGP). Sixth, phosphatidylglycerophosphatase and protein-tyrosine phosphatase dephosphorylates PGP to form phosphatidylglycerol (PG). Last, cardiolipin synthase catalyzes the synthesis of cardiolipin by transferring a phosphatidyl group from a second CDP-diacylglycerol to PG. It requires a divalent metal cation cofactor.

References:
PMID 22409430